One subsystem of EMBL GEMs Bacillus atrophaeus SRCM101359, a genome-scale metabolic model of Bacillus atrophaeus SRCM101359: 4 reactions and 7 genes.
The model file names no subsystems; reactions are grouped by the subsystem or pathway that their identifiers have in BiGG, VMH, KEGG or MetaCyc, so a group may be only a fragment of its pathway.

reaction | equation | compartment | EC | gene rule | PMID
Malic enzyme (NAD) | L-Malate + NAD+ -> CO2 + NADH + Pyruvate | cytosol | 1.1.1.39 | WP_061670342.1 or WP_088118161.1 | -
Malic enzyme (NADP) | L-Malate + NADP+ -> CO2 + NADPH + Pyruvate | cytosol | 1.1.1.40 | ystJ [WP_013390620_1] or WP_088117519.1 | -
Inorganic diphosphatase | H2O + Diphosphate -> H+ + 2 Phosphate | cytosol | 3.6.1.1 | AAHT65_RS00270 [WP_003325094_1] or WP_088118376.1 | -
Phosphoenolpyruvate carboxykinase | ATP + Oxaloacetate -> ADP + CO2 + Phosphoenolpyruvate | cytosol | 4.1.1.49 | WP_088117808.1 | -

Genes: WP_061670342.1, WP_088118161.1, ystJ, WP_088117519.1, AAHT65_RS00270, WP_088118376.1, WP_088117808.1

Subsystem: Anaplerotic Reactions